# beta-Lactam resistance - Helicobacter pylori Aklavik117
KEGG pathway hpya01501
Organism: Helicobacter pylori Aklavik117 (Prokaryotes > Bacteria > Campylobacterota > Helicobacter)
Genes are placed on KEGG's reference pathway by orthology. The organism may not use every step.
Class: Human Diseases > Drug resistance: antimicrobial

[Interactions and regulation (reference wiring, genes placed by orthology)]
* beta-Lactam antibiotics inhibits HPAKL117_02825 [mrcA], HPAKL117_07690 [mrdA], HPAKL117_07650 [ftsI] and HPAKL117_02865 [acrA].

[Genes]
* HPAKL117_02865: membrane fusion protein of the hefABC efflux system HefB [K03585]
* HPAKL117_02825: penicillin-binding protein 1A [K05366; EC 2.4.99.28, 3.4.16.4]
* HPAKL117_07690: penicillin-binding protein 2 [K05515; EC 3.4.16.4]
* HPAKL117_07650: cell division protein [K03587; EC 3.4.16.4]
